A KEGG organism pathway
Organism: Bacillus subtilis subsp. subtilis JH642 (Prokaryotes > Bacteria > Bacilli > Bacillus)
Projected from a reference pathway through KEGG orthologs, so not all of it need apply to this organism.

Reactions:
- L-Methionine => S-Adenosyl-L-methionine. Orthophosphate + Diphosphate + S-Adenosyl-L-methionine <=> ATP + L-Methionine + H2O (R00177, EC 2.5.1.6). Catalysed by S-adenosylmethionine synthetase: metK (BSUA_03245).
- 3-Dehydroshikimate => 3,5-Dehydroshikimate. 3-Dehydroshikimate + NADP+ <=> 3,5-Dehydroshikimate + NADPH + H+ (R12885, EC 1.1.1.25). Catalysed by shikimate dehydrogenase: aroD (BSUA_02744).

The pathway described above: Biosynthesis of various plant secondary metabolites - Bacillus subtilis subsp. subtilis JH642
KEGG pathway bsul00999
Class: Metabolism > Biosynthesis of other secondary metabolites
